Cardiolipin Biosynthesis CL(18:1(9Z)/20:2(11Z,14Z)/18:4(6Z,9Z,12Z,15Z)/14:0) (SMP0292666, PW298291)

Organism: Mus musculus
Category: Metabolite Pathway / Metabolic
Propagated by homology from PW216918

Description
Cardiolipin (CL) is an important component of the inner mitochondrial membrane where it constitutes about 20% of the total lipid composition. It is essential for the optimal function of numerous enzymes that are involved in mitochondrial energy metabolism (Wikipedia). Cardiolipin biosynthesis occurs mainly in the mitochondria, but there also exists an alternative synthesis route for CDP-diacylglycerol that takes place in the endoplasmic reticulum. This second route may supplement this pathway. All membrane-localized enzymes are coloured dark green in the image. First, dihydroxyacetone phosphate (or glycerone phosphate) from glycolysis is used by the cytosolic enzyme glycerol-3-phosphate dehydrogenase [NAD(+)] to synthesize sn-glycerol 3-phosphate. Second, the mitochondrial outer membrane enzyme glycerol-3-phosphate acyltransferase esterifies an acyl-group to the sn-1 position of sn-glycerol 3-phosphate to form 1-acyl-sn-glycerol 3-phosphate (lysophosphatidic acid or LPA). Third, the enzyme 1-acyl-sn-glycerol-3-phosphate acyltransferase converts LPA into phosphatidic acid (PA or 1,2-diacyl-sn-glycerol 3-phosphate) by esterifying an acyl-group to the sn-2 position of the glycerol backbone. PA is then transferred to the inner mitochondrial membrane to continue cardiolipin synthesis. Fourth, magnesium-dependent phosphatidate cytidylyltransferase catalyzes the conversion of PA into CDP-diacylglycerol. Fifth, CDP-diacylglycerol--glycerol-3-phosphate 3-phosphatidyltransferase synthesizes phosphatidylglycerophosphate (PGP). Sixth, phosphatidylglycerophosphatase and protein-tyrosine phosphatase dephosphorylates PGP to form phosphatidylglycerol (PG). Last, cardiolipin synthase catalyzes the synthesis of cardiolipin by transferring a phosphatidyl group from a second CDP-diacylglycerol to PG. It requires a divalent metal cation cofactor.

Proteins
Glycerol-3-phosphate dehydrogenase [NAD(+)], cytoplasmic (Gpd1, P13707); Glycerol-3-phosphate dehydrogenase [NAD(+)], cytoplasmic (Gpd1, Q5DTS5); 1-Acyl-sn-glycerol-3-phosphate acyltransferase epsilon (Agpat5, Q9D1E8); 1-acyl-sn-glycerol-3-phosphate acyltransferase epsilon (Agpat5, Q8CGN6); Phosphatidate cytidylyltransferase 2 (Cds2, Q99L43); Phosphatidate cytidylyltransferase 2 (Cds2, Q6NSU1); CDP-diacylglycerol--glycerol-3-phosphate 3-phosphatidyltransferase, mitochondrial (Pgs1, Q8BHF7); CDP-diacylglycerol--glycerol-3-phosphate 3-phosphatidyltransferase, mitochondrial (Pgs1, Q8R4R7); Phosphatidylglycerophosphatase and protein-tyrosine phosphatase 1 (Ptpmt1, Q66GT5); Phosphatidylglycerophosphatase and protein-tyrosine phosphatase 1 (Ptpmt1, Q9D622); Glycerol-3-phosphate acyltransferase; Cardiolipin synthase

Genes in the diagram
Gpam, Crls1

Metabolites
Coenzyme A; Cytidine monophosphate; Cytidine triphosphate; Dihydroxyacetone phosphate; Eicosadienoyl-CoA; Glycerol 3-phosphate; Hydrogen Ion; LysoPA(18:1(9Z)/0:0); NAD; NADH; Oleoyl-CoA; PA(18:1(9Z)/20:2(11Z,14Z)); PG(16:0/16:0); Phosphate; Pyrophosphate; Water

Reactions among these elements
1. Dihydroxyacetone phosphate + NADH => Glycerol 3-phosphate + NAD; catalyst: Glycerol-3-phosphate dehydrogenase [NAD(+)], cytoplasmic (Gpd1)
2. Oleoyl-CoA + Glycerol 3-phosphate => Coenzyme A + LysoPA(18:1(9Z)/0:0); catalyst: Glycerol-3-phosphate acyltransferase (Gpam), glycerol-3-phosphate acyltransferase
3. LysoPA(18:1(9Z)/0:0) + Eicosadienoyl-CoA => Coenzyme A + PA(18:1(9Z)/20:2(11Z,14Z)); catalyst: 1-Acyl-sn-glycerol-3-phosphate acyltransferase epsilon

References
PMID 3027100, PMID 3755721, PMID 3015943, PMID 1721057, PMID 16682971, PMID 16141072